One subsystem of AGORA2 Salmonella enterica subsp enterica serovar Pomona str ATCC 10729, a genome-scale metabolic model of Salmonella enterica subsp enterica serovar Pomona str ATCC 10729, version 2.01: 4 reactions and 7 genes.

1. Diphosphomevalonate Decarboxylase, Cytosol
   (R)-5-Diphosphomevalonate + ATP => ADP + CO2 + Isopentenyl diphosphate + phosphate  (cytosol)
   Genes: WP_000137619.1

2. Isopentenyl-Diphosphate D-Isomerase, EC 5.3.3.2
   Isopentenyl diphosphate <=> Dimethylallyl diphosphate  (cytosol)
   Genes: WP_000133996.1 or SEEPO729_RS04085

3. (2E,6E)-farnesyl-diphosphate diphosphate-lyase(alpha-farnesene-forming)
   Farnesyl diphosphate <=> alpha-Farnesene + Diphosphate  (cytosol)
   Genes: SEEPO729_RS06870 or WP_000918461.1

4. Mevalonate Kinase (ATP) Cytosol
   ATP + (R)-mevalonate => (R)-5-phosphonatomevalonate(3-) + ADP + H+  (cytosol)
   Genes: SEEPO729_RS21665 or WP_001219286.1

Genes: WP_000137619.1, SEEPO729_RS06870, WP_000918461.1, WP_000133996.1, SEEPO729_RS04085, SEEPO729_RS21665, WP_001219286.1

Subsystem: Squalene and cholesterol synthesis